Staphylococcus_aureus (RamanLab/Metabolic-Modelling-of-the-ISS-Microbiome): Lysine biosynthesis
Organism: Staphylococcus aureus
9 reactions and 6 genes.
The model file names no subsystems; reactions are grouped by the subsystem or pathway that their identifiers have in BiGG, VMH, KEGG or MetaCyc, so a group may be only a fragment of its pathway.

1. Acetyl-L,L-diaminopimelate aminotransferase, EC 2.6.1.-
   2-Oxoglutarate + N-acetyl-LL-2,6-diaminopimelate ⇌ L-Glutamate + L-2-Acetamido-6-oxopimelate  (cytosol)
   Genes: SAOUHSC_00989

2. N-Succinyl-L-2,6-diaminoheptanedioate:2-oxoglutarate amino-transferase, EC 2.6.1.17
   2-Oxoglutarate + N-Succinyl-L-2,6-diaminopimelate ⇌ L-Glutamate + N-Succinyl-L-2-amino-6-oxopimelate  (cytosol)
   Genes: SAOUHSC_02876

3. Acetyl-CoA:L-2,3,4,5-tetrahydrodipicolinate N2-acetyltransferase, EC 2.3.1.89
   H2O + Acetyl-CoA + tetrahydrodipicolinate ⇌ CoA + L-2-Acetamido-6-oxopimelate  (cytosol)
   Genes: SAOUHSC_01398

4. N6-Acetyl-LL-2,6-diaminoheptanedioate amidohydrolase, EC 3.5.1.47
   H2O + N-acetyl-LL-2,6-diaminopimelate ⇌ Acetate + LL-2,6-Diaminopimelate  (cytosol)
   Genes: SAOUHSC_01399

5. LL-2,6-Diaminoheptanedioate 2-epimerase, EC 5.1.1.7
   LL-2,6-Diaminopimelate ⇌ meso-2,6-Diaminopimelate  (cytosol)
   Genes: SAOUHSC_01400

6. meso-2,6-diaminoheptanedioate carboxy-lyase (L-lysine-forming), EC 4.1.1.20
   H+ + meso-2,6-Diaminopimelate ⇌ CO2 + L-Lysine  (cytosol)
   Genes: SAOUHSC_01401

7. UDP-N-acetylmuramoyl-L-alanyl-D-glutamate:(L)-meso-2,6-diaminoheptanedioate gamma-ligase (ADP-forming), EC 6.3.2.13
   meso-2,6-Diaminopimelate + ATP + UDP-N-acetylmuramoyl-L-alanyl-D-glutamate → UDP-N-acetylmuramoyl-L-alanyl-D-gamma-glutamyl-meso-2-6-diaminopimelate + ADP + H+ + Phosphate  (cytosol)

8. UDP-N-acetylmuramoyl-L-alanyl-D-glutamyl-meso-2,6-diaminoheptanedioate:D-alanyl-D-alanine ligase(ADP-forming), EC 6.3.2.15, 6.3.2.10
   ATP + Ala-Ala + UDP-N-acetylmuramoyl-L-alanyl-D-gamma-glutamyl-meso-2-6-diaminopimelate → Phosphate + UDP-N-acetylmuramoyl-L-alanyl-D-glutamyl-6-carboxy-L-lysyl-D-alanyl- D-alanine + ADP + H+  (cytosol)

9. rxn03012, EC 3.5.99.-
   L-2-Amino-6-oxopimelate → H2O + H+ + tetrahydrodipicolinate  (cytosol)